PlantCoreMetabolism v1.3.0 (ljs1002/Cannell-et-al-Marchantia-carbon-conversion-efficiency): glycolysis I
Organism: an organism or community that the file does not name
20 reactions.

- 3-Phosphoglycerate ⇌ 2-PG in the plastid. 3PGAREARR-RXN:Phosphoglycerate mutase (EC 5.4.2.1), no gene assigned.
- 2-PG ⇌ PHOSPHO-ENOL-PYRUVATE + H2O in the plastid. 2PGADEHYDRAT-RXN:Phosphopyruvate hydratase (EC 4.2.1.11), no gene assigned.
- 0.9 H+ + 0.2 aADP + PHOSPHO-ENOL-PYRUVATE + 0.8 ADP → Pyruvate + 0.9 ATP + 0.1 aATP in the plastid. PEPDEPHOS-RXN:Pyruvate kinase (EC 2.7.1.40), no gene assigned.
- 0.9 ATP + 0.1 aATP + 3-Phosphoglycerate + 0.1 H+ ⇌ 0.8 ADP + 0.2 aADP + 1,3-Bisphospho-D-glycerate in the plastid. PHOSGLYPHOS-RXN:Phosphoglycerate kinase (EC 2.7.2.3), no gene assigned.
- NAD + Pi + Glyceraldehyde3-phosphate ⇌ 1,3-Bisphospho-D-glycerate + H+ + NADH in the plastid. GAPOXNPHOSPHN-RXN:Glyceraldehyde 3-phosphate dehydrogenase (phosphorylating) (EC 1.2.1.12), no gene assigned.
- 0.1 aATP + FRUCTOSE-6P + 0.9 ATP → 0.9 H+ + 0.8 ADP + FRUCTOSE-16-DIPHOSPHATE + 0.2 aADP in the plastid. 6PFRUCTPHOS-RXN:NIL (EC 2.7.1.11), no gene assigned.
- FRUCTOSE-16-DIPHOSPHATE ⇌ Glyceraldehyde3-phosphate + DIHYDROXY-ACETONE-PHOSPHATE in the plastid. F16ALDOLASE-RXN:Fructose-bisphosphate aldolase (EC 4.1.2.13), no gene assigned.
- Glyceraldehyde3-phosphate ⇌ DIHYDROXY-ACETONE-PHOSPHATE in the plastid. TRIOSEPISOMERIZATION-RXN:Triosephosphate isomerase (EC 5.3.1.1), no gene assigned.
- H2O + FRUCTOSE-16-DIPHOSPHATE → Pi + FRUCTOSE-6P in the plastid. F16BDEPHOS-RXN:Fructose-bisphosphatase (EC 3.1.3.11), no gene assigned.
- GLC-6-P ⇌ FRUCTOSE-6P in the plastid. PGLUCISOM-RXN:Glucose-6-phosphate isomerase (EC 5.3.1.9), no gene assigned.
- 3-Phosphoglycerate ⇌ 2-PG in the cytoplasm. 3PGAREARR-RXN:Phosphoglycerate mutase (EC 5.4.2.1), no gene assigned.
- 2-PG ⇌ PHOSPHO-ENOL-PYRUVATE + H2O in the cytoplasm. 2PGADEHYDRAT-RXN:Phosphopyruvate hydratase (EC 4.2.1.11), no gene assigned.
- 0.85 H+ + 0.5 ADP + PHOSPHO-ENOL-PYRUVATE + 0.5 aADP → 0.35 aATP + 0.65 ATP + Pyruvate in the cytoplasm. PEPDEPHOS-RXN:Pyruvate kinase (EC 2.7.1.40), no gene assigned.
- 0.65 ATP + FRUCTOSE-6P + 0.35 aATP → 0.5 aADP + 0.85 H+ + FRUCTOSE-16-DIPHOSPHATE + 0.5 ADP in the cytoplasm. 6PFRUCTPHOS-RXN:NIL (EC 2.7.1.11), no gene assigned.
- FRUCTOSE-16-DIPHOSPHATE ⇌ Glyceraldehyde3-phosphate + DIHYDROXY-ACETONE-PHOSPHATE in the cytoplasm. F16ALDOLASE-RXN:Fructose-bisphosphate aldolase (EC 4.1.2.13), no gene assigned.
- Glyceraldehyde3-phosphate ⇌ DIHYDROXY-ACETONE-PHOSPHATE in the cytoplasm. TRIOSEPISOMERIZATION-RXN:Triosephosphate isomerase (EC 5.3.1.1), no gene assigned.
- Glyceraldehyde3-phosphate + 0.3 aPi + 0.7 Pi + NAD ⇌ 1.3 H+ + NADH + 1,3-Bisphospho-D-glycerate in the cytoplasm. GAPOXNPHOSPHN-RXN:Glyceraldehyde 3-phosphate dehydrogenase (phosphorylating) (EC 1.2.1.12), no gene assigned.
- 0.35 aATP + 0.15 H+ + 3-Phosphoglycerate + 0.65 ATP ⇌ 0.5 ADP + 0.5 aADP + 1,3-Bisphospho-D-glycerate in the cytoplasm. PHOSGLYPHOS-RXN:Phosphoglycerate kinase (EC 2.7.2.3), no gene assigned.
- 0.3 H+ + H2O + FRUCTOSE-16-DIPHOSPHATE → FRUCTOSE-6P + 0.7 Pi + 0.3 aPi in the cytoplasm. F16BDEPHOS-RXN:Fructose-bisphosphatase (EC 3.1.3.11), no gene assigned.
- GLC-6-P ⇌ FRUCTOSE-6P in the cytoplasm. PGLUCISOM-RXN:Glucose-6-phosphate isomerase (EC 5.3.1.9), no gene assigned.